One subsystem of PST_pao1_temp_biomass (gregmedlock/psy_recon), a genome-scale metabolic model of an organism or community that the file does not name: 5 reactions and 8 genes.
The model file names no subsystems; reactions are grouped by the subsystem or pathway that their identifiers have in BiGG, VMH, KEGG or MetaCyc, so a group may be only a fragment of its pathway.

1. acetyl-CoA:oxaloacetate C-acetyltransferase (thioester-hydrolysing), EC 2.3.3.1, 2.3.3.16, 2.3.3.3
   H2O + Acetyl-CoA + Oxaloacetate => CoA + H+ + Citrate  (cytosol)
   Genes: PSPTO_2194 and PSPTO_1444

2. citrate hydro-lyase (cis-aconitate-forming), EC 4.2.1.3, 4.2.1.4
   Citrate <=> H2O + cis-Aconitate  (cytosol)
   Genes: PSPTO_3752 or PSPTO_2016

3. isocitrate hydro-lyase (cis-aconitate-forming), EC 4.2.1.3
   Isocitrate <=> H2O + cis-Aconitate  (cytosol)
   Genes: PSPTO_3752 or (PSPTO_2016 and PSPTO_3752)

4. (S)-malate hydro-lyase (fumarate-forming), EC 4.2.1.2
   L-Malate <=> H2O + Fumarate  (cytosol)
   Genes: PSPTO_4339 or PSPTO_1731 or PSPTO_4461

5. Isocitrate:NADP+ oxidoreductase (decarboxylating), EC 1.1.1.42
   NADP + Isocitrate <=> NADPH + H+ + Oxalosuccinate  (cytosol)
   Genes: PSPTO_3356

Subsystem: Citrate cycle (TCA cycle)